One subsystem of 352_03182016 (cdanielmachado/kefir_paper), a genome-scale metabolic model of an organism or community that the file does not name: 4 reactions and 4 genes.
The model file names no subsystems; reactions are grouped by the subsystem or pathway that their identifiers have in BiGG, VMH, KEGG or MetaCyc, so a group may be only a fragment of its pathway.

1. Hydroxymethylglutaryl CoA reductase, EC 1.1.1.34
   CoA + R Mevalonate + 2 NADP+ <-> 2 H+ + Hydroxymethylglutaryl CoA + 2 NADPH  (cytosol)
   Genes: PROKKA_02073
   MetaNetX MNXR100659

2. Mevalonate kinase  atp, EC 2.7.1.36
   ATP + R Mevalonate -> R 5 Phosphomevalonate + ADP + H+  (cytosol)
   Genes: PROKKA_00679
   Rhea 17065, 17066; KEGG R02245; MetaNetX MNXR101495

3. Phosphomevalonate kinase, EC 2.7.4.2
   R 5 Phosphomevalonate + ATP -> R 5 Diphosphomevalonate + ADP  (cytosol)
   Genes: PROKKA_00681
   Rhea 16341, 16342; KEGG R03245; MetaNetX MNXR103043

4. Diphosphomevalonate decarboxylase, EC 4.1.1.33
   R 5 Diphosphomevalonate + ATP -> ADP + CO2 + Isopentenyl diphosphate + Phosphate  (cytosol)
   Genes: PROKKA_00680
   Rhea 23732, 23733; KEGG R01121; MetaNetX MNXR97776

Subsystem: Sterol Biosynthesis